HOT1A3_DRAM_genome_annotated_KO_2023_05_03_10_00_30_nogap_model_SEED_model (wosnat/HOT1A3-model): Glycine, serine and threonine metabolism
Organism: an organism or community that the file does not name
25 reactions and 25 genes.
The model file names no subsystems; reactions are grouped by the subsystem or pathway that their identifiers have in BiGG, VMH, KEGG or MetaCyc, so a group may be only a fragment of its pathway.

1. p-cumic alcohol:NAD+ oxidoreductase (rxn01867_c0), EC 1.2.1.8
   H2O + NAD + Betaine aldehyde -> NADH + 2 H+ + BET  (cytosol_0)
   Genes: ACZ81_RS14055

2. ATP:L-aspartate 4-phosphotransferase (rxn00337_c0), EC 2.7.2.4
   ATP + L-Aspartate <-> ADP + 4-Phospho-L-aspartate  (cytosol_0)
   Genes: ACZ81_RS03465 or ACZ81_RS15065

3. L-Aspartate-4-semialdehyde:NADP+ oxidoreductase (phosphorylating) (rxn01643_c0), EC 1.2.1.11
   NADPH + H+ + 4-Phospho-L-aspartate -> NADP + Phosphate + L-Aspartate4-semialdehyde  (cytosol_0)
   Genes: ACZ81_RS06525 or ACZ81_RS12305

4. L-Homoserine:NAD+ oxidoreductase (rxn01301_c0), EC 1.1.1.3
   NAD + L-Homoserine <-> NADH + H+ + L-Aspartate4-semialdehyde  (cytosol_0)
   Genes: ACZ81_RS15065

5. L-Homoserine:NADP+ oxidoreductase (rxn01302_c0), EC 1.1.1.3
   NADP + L-Homoserine <-> NADPH + H+ + L-Aspartate4-semialdehyde  (cytosol_0)
   Genes: ACZ81_RS15065

6. ATP:(R)-glycerate 3-phosphotransferase (rxn01102_c0), EC 2.7.1.31
   ATP + Glycerate -> ADP + H+ + 3-Phosphoglycerate  (cytosol_0)
   Genes: ACZ81_RS10860

7. 3-Phospho-D-glycerate:NAD+ 2-oxidoreductase (rxn01101_c0), EC 1.1.1.95
   NAD + 3-Phosphoglycerate <-> NADH + H+ + 3-Phosphonooxypyruvate  (cytosol_0)
   Genes: ACZ81_RS14595

8. 3-Phosphoserine:2-oxoglutarate aminotransferase (rxn02914_c0), EC 2.6.1.52
   2-Oxoglutarate + phosphoserine <-> L-Glutamate + 3-Phosphonooxypyruvate  (cytosol_0)
   Genes: ACZ81_RS10685

9. Glycine:2-oxoglutarate aminotransferase (rxn00275_c0), EC 2.6.1.4, 2.6.1.44
   2-Oxoglutarate + Glycine <-> L-Glutamate + Glyoxalate  (cytosol_0)
   Genes: ACZ81_RS10180

10. L-Serine:glyoxylate aminotransferase (rxn00424_c0), EC 2.6.1.45
   Glyoxalate + L-Serine <-> Glycine + Hydroxypyruvate  (cytosol_0)
   Genes: ACZ81_RS10180

11. 5,10-Methylenetetrahydrofolate:glycine hydroxymethyltransferase (rxn00692_c0), EC 2.1.2.1
   H2O + Glycine + 5-10-Methylenetetrahydrofolate <-> L-Serine + Tetrahydrofolate  (cytosol_0)
   Genes: ACZ81_RS02475 or ACZ81_RS13050

12. L-serine ammonia-lyase (rxn00165_c0), EC 4.2.1.13, 4.3.1.17, 4.3.1.19
   L-Serine -> NH3 + Pyruvate  (cytosol_0)
   Genes: ACZ81_RS10115 or ACZ81_RS16490 or ACZ81_RS19595

13. L-Serine:pyruvate aminotransferase (rxn00422_c0), EC 2.6.1.51
   Pyruvate + L-Serine <-> L-Alanine + Hydroxypyruvate  (cytosol_0)
   Genes: ACZ81_RS10180

14. D Glycerate NAD plus 2 oxidoreductase (rxn01011_c0), EC 1.1.1.26, 1.1.1.29, 1.1.1.81
   NAD + Glycerate <-> NADH + H+ + Hydroxypyruvate  (cytosol_0)
   Genes: ACZ81_RS19665

15. L serine hydro lyase adding 1 C indol 3 ylglycerol 3 phosphate L tryptophan and glyceraldehyde 3 phosphate forming (rxn01964_c0), EC 4.2.1.20
   L-Serine + Indoleglycerol phosphate -> H2O + L-Tryptophan + Glyceraldehyde3-phosphate  (cytosol_0)
   Genes: ACZ81_RS06895 or ACZ81_RS06890

16. S aminomethyldihydrolipoylprotein 6S tetrahydrofolate aminomethyltransferase ammonia forming (rxn06600_c0), EC 2.1.2.10
   Tetrahydrofolate + S-Aminomethyldihydrolipoylprotein -> NH3 + 5-10-Methylenetetrahydrofolate + Dihydrolipolprotein  (cytosol_0)
   Genes: ACZ81_RS14470

17. dihydrolipoylprotein:NAD+ oxidoreductase (rxn06493_c0), EC 1.8.1.4
   NAD + Dihydrolipolprotein <-> NADH + H+ + Lipoylprotein  (cytosol_0)
   Genes: ACZ81_RS14645

18. glycine lipoylprotein oxidoreductase decarboxylating and acceptor aminomethylating (rxn06377_c0), EC 1.4.4.2
   Glycine + H+ + Lipoylprotein -> CO2 + S-Aminomethyldihydrolipoylprotein  (cytosol_0)
   Genes: ACZ81_RS14460

19. Acetyl CoA glycine C acetyltransferase (rxn00274_c0), EC 2.3.1.29
   Acetyl-CoA + Glycine -> CoA + L-2-Amino-acetoacetate  (cytosol_0)
   Genes: ACZ81_RS00310

20. L-Threonine:NAD+ oxidoreductase (rxn01068_c0), EC 1.1.1.103
   NAD + L-Threonine <-> NADH + H+ + L-2-Amino-acetoacetate  (cytosol_0)
   Genes: ACZ81_RS00315

21. p-Cumic alcohol:NADP+ oxidoreductase (rxn01868_c0), EC 1.2.1.8
   H2O + NADP + Betaine aldehyde -> NADPH + 2 H+ + BET  (cytosol_0)
   Genes: ACZ81_RS14055

22. ATP:L-homoserine O-phosphotransferase (rxn01300_c0), EC 2.7.1.39
   ATP + L-Homoserine -> ADP + H+ + O-Phospho-L-homoserine  (cytosol_0)
   Genes: ACZ81_RS15060

23. O phospho L homoserine phosphate lyase adding waterL threonine forming (rxn01069_c0), EC 4.2.3.1, 4.2.99.2
   H2O + O-Phospho-L-homoserine -> Phosphate + L-Threonine  (cytosol_0)
   Genes: ACZ81_RS15055

24. L threonine ammonia lyase 2 oxobutanoate forming (rxn00737_c0), EC 4.3.1.19
   L-Threonine -> NH3 + 2-Oxobutyrate  (cytosol_0)
   Genes: ACZ81_RS16490 or ACZ81_RS19595

25. O phospho L serine phosphohydrolase (rxn00420_c0), EC 3.1.3.3
   H2O + phosphoserine -> Phosphate + L-Serine  (cytosol_0)
   Genes: ACZ81_RS13080